One subsystem of Lactobacillus vini DSM 20605 (Tjmoutinho/Lactobacillus), a genome-scale metabolic model of Liquorilactobacillus vini DSM 20605: 15 reactions and 22 genes.
The model file names no subsystems; reactions are grouped by the subsystem or pathway that their identifiers have in BiGG, VMH, KEGG or MetaCyc, so a group may be only a fragment of its pathway.

- ATP + D-Ribose <-> ADP + H+ + ribose-5-phosphate in the cytosol. ATP:D-ribose 5-phosphotransferase (EC 2.7.1.15), encoded by 1133569_._4_._peg_._1355 or 1133569_._4_._peg_._239.
- ATP + ribose-5-phosphate <-> AMP + H+ + PRPP in the cytosol. ATP:D-ribose-5-phosphate diphosphotransferase (EC 2.7.6.1), encoded by 1133569_._4_._peg_._1438 or 1133569_._4_._peg_._1904.
- Glyceraldehyde3-phosphate + Sedoheptulose7-phosphate <-> ribose-5-phosphate + D-Xylulose5-phosphate in the cytosol. Sedoheptulose-7-phosphate:D-glyceraldehyde-3-phosphate glycolaldehyde transferase (EC 2.2.1.1), encoded by 1133569_._4_._peg_._978.
- Ribose 1-phosphate <-> ribose-5-phosphate in the cytosol. D-Ribose 1,5-phosphomutase (EC 5.4.2.2, 5.4.2.7), encoded by 1133569_._4_._peg_._2059.
- D-Ribulose5-phosphate <-> D-Xylulose5-phosphate in the cytosol. D-Ribulose-5-phosphate 3-epimerase (EC 5.1.3.1), encoded by (1133569_._4_._peg_._139 or 1133569_._4_._peg_._2280 or 1133569_._4_._peg_._901 or 1133569_._4_._peg_._980) or 1133569_._4_._peg_._1083.
- Phosphate + D-Xylulose5-phosphate -> H2O + Glyceraldehyde3-phosphate + Acetylphosphate in the cytosol. D-Xylulose 5-phosphate D-glyceraldehyde-3-phosphate-lyase (adding phosphate; acetyl-phosphate-forming) (EC 4.1.2.22, 4.1.2.9), encoded by 1133569_._4_._peg_._973.
- Glyceraldehyde3-phosphate + Sedoheptulose7-phosphate <-> D-fructose-6-phosphate + D-Erythrose4-phosphate in the cytosol. sedoheptulose-7-phosphate:D-glyceraldehyde-3-phosphate glyceronetransferase (EC 2.2.1.2), encoded by 1133569_._4_._peg_._979.
- deoxyribose-5-phosphate <-> Acetaldehyde + Glyceraldehyde3-phosphate in the cytosol. 2-deoxy-D-ribose-5-phosphate acetaldehyde-lyase (D-glyceraldehyde-3-phosphate-forming) (EC 4.1.2.4), encoded by 1133569_._4_._peg_._594.
- ATP + 2-keto-3-deoxygluconate <-> ADP + H+ + 2-Keto-3-deoxy-6-phosphogluconate in the cytosol. ATP:2-dehydro-3-deoxy-D-gluconate 6-phosphotransferase (EC 2.7.1.178, 2.7.1.45), encoded by 1133569_._4_._peg_._2023.
- ATP + Glycerate <-> ADP + H+ + 2-Phospho-D-glycerate in the cytosol. ATP:(R)-glycerate 2-phosphotransferase (EC 2.7.1.-, 2.7.1.165, 2.7.1.31), encoded by 1133569_._4_._peg_._1814 or 1133569_._4_._peg_._536.
- ADP + H+ + deoxyribose-5-phosphate <-> ATP + Thyminose in the cytosol. Deoxyribokinase (EC 2.7.1.15), encoded by 1133569_._4_._peg_._1355 or 1133569_._4_._peg_._239.
- ATP + GLCN <-> ADP + H+ + 6-Phospho-D-gluconate in the cytosol. ATP:D-Gluconate 6-phosphotransferase (EC 2.7.1.12), encoded by 1133569_._4_._peg_._564 or 1133569_._4_._peg_._564.
- NADP + 6-Phospho-D-gluconate -> NADPH + CO2 + D-Ribulose5-phosphate in the cytosol. 6-Phospho-D-gluconate:NADP+ 2-oxidoreductase (decarboxylating) (EC 1.1.1.351, 1.1.1.44), encoded by 1133569_._4_._peg_._1300 or 1133569_._4_._peg_._563.
- NADP + beta-D-Glucose 6-phosphate <-> NADPH + H+ + 6-phospho-D-glucono-1-5-lactone in the cytosol. beta-D-Glucose-6-phosphate:NADP+ 1-oxoreductase (EC 1.1.1.49), encoded by 1133569_._4_._peg_._659.
- H2O + 6-phospho-D-glucono-1-5-lactone -> H+ + 6-Phospho-D-gluconate in the cytosol. 6-Phospho-D-glucono-1,5-lactone lactonohydrolase (EC 3.1.1.31), encoded by 1133569_._4_._peg_._1842.

Subsystem: Pentose phosphate pathway